Metabolic pathways - Enterococcus innesii (part 2 of 5)
KEGG pathway eie01100
Organism: Enterococcus innesii (Prokaryotes > Bacteria > Bacilli > Enterococcus)
Projected from a reference pathway through KEGG orthologs, so not all of it need apply to this organism.

Ornithine biosynthesis, glutamate => ornithine (module M00028, complete in this genome)
Step 1: L-Glutamate <=> N-Acetyl-L-glutamate. Acetyl-CoA + L-Glutamate <=> CoA + N-Acetyl-L-glutamate (R00259, EC 2.3.1.1). Catalysed by glutamate N-acetyltransferase / amino-acid N-acetyltransferase: argJ (ENLAB_22310).
Step 2: N-Acetyl-L-glutamate <=> N-Acetyl-L-glutamate 5-phosphate. ATP + N-Acetyl-L-glutamate <=> ADP + N-Acetyl-L-glutamate 5-phosphate (R02649, EC 2.7.2.8). Catalysed by acetylglutamate kinase: argB (ENLAB_22320).
Step 3: N-Acetyl-L-glutamate 5-phosphate <=> N-Acetyl-L-glutamate 5-semialdehyde. N-Acetyl-L-glutamate 5-semialdehyde + Orthophosphate + NADP+ <=> N-Acetyl-L-glutamate 5-phosphate + NADPH + H+ (R03443, EC 1.2.1.38). Catalysed by N-acetyl-gamma-glutamyl-phosphate reductase: argC (ENLAB_22300).
Step 4: N-Acetyl-L-glutamate 5-semialdehyde <=> N-Acetylornithine. N-Acetylornithine + 2-Oxoglutarate <=> N-Acetyl-L-glutamate 5-semialdehyde + L-Glutamate (R02283, EC 2.6.1.11). Catalysed by acetylornithine/N-succinyldiaminopimelate aminotransferase: argD (ENLAB_22290).
Step 5: N-Acetylornithine <=> L-Ornithine. N-Acetylornithine + L-Glutamate <=> L-Ornithine + N-Acetyl-L-glutamate (R02282, EC 2.3.1.35). Catalysed by glutamate N-acetyltransferase / amino-acid N-acetyltransferase: argJ.

Glucuronate degradation, glucuronate => pyruvate + glyceraldehyde-3P (module M00061, complete in this genome)
Step 1: D-Glucuronate <=> D-Fructuronate (R01482, EC 5.3.1.12). Catalysed by glucuronate isomerase: uxaC_1 (ENLAB_10500), uxaC_2 (ENLAB_30790).
Step 2: D-Fructuronate <=> D-Mannonate. D-Mannonate + NAD+ <=> D-Fructuronate + NADH + H+ (R02454, EC 1.1.1.57). Catalysed by fructuronate reductase: uxuB (ENLAB_10520).
Step 3: D-Mannonate <=> 2-Dehydro-3-deoxy-D-gluconate. D-Mannonate <=> 2-Dehydro-3-deoxy-D-gluconate + H2O (R05606, EC 4.2.1.8). Catalysed by mannonate dehydratase: uxuA_1 (ENLAB_10510), uxuA_2 (ENLAB_11040); mannonate dehydratase: ENLAB_10470.
Step 4: 2-Dehydro-3-deoxy-D-gluconate <=> 2-Dehydro-3-deoxy-6-phospho-D-gluconate. ATP + 2-Dehydro-3-deoxy-D-gluconate <=> ADP + 2-Dehydro-3-deoxy-6-phospho-D-gluconate (R01541, EC 2.7.1.45). Catalysed by 2-dehydro-3-deoxygluconokinase: kdgK_1 (ENLAB_05050), kdgK_2 (ENLAB_30750).
Step 5: 2-Dehydro-3-deoxy-6-phospho-D-gluconate <=> Pyruvate + D-Glyceraldehyde 3-phosphate. 2-Dehydro-3-deoxy-6-phospho-D-gluconate <=> D-Glyceraldehyde 3-phosphate + Pyruvate (R05605, EC 4.1.2.14). Catalysed by 2-dehydro-3-deoxyphosphogluconate aldolase / (4S)-4-hydroxy-2-oxoglutarate aldolase: eda_1 (ENLAB_11030), eda_2 (ENLAB_30740).

Pentose phosphate pathway, oxidative phase, glucose-6P => ribulose-5P (module M00006, complete in this genome)
Step 1: beta-D-Glucose 6-phosphate <=> D-Glucono-1,5-lactone 6-phosphate. beta-D-Glucose 6-phosphate + NADP+ <=> D-Glucono-1,5-lactone 6-phosphate + NADPH + H+ (R02736, EC 1.1.1.363, 1.1.1.49). Catalysed by glucose-6-phosphate 1-dehydrogenase: zwf (ENLAB_26790). Alternatively: beta-D-Glucose 6-phosphate + NAD+ <=> D-Glucono-1,5-lactone 6-phosphate + NADH + H+ (R10907, EC 1.1.1.363). Catalysed by glucose-6-phosphate 1-dehydrogenase: zwf.
Step 2: D-Glucono-1,5-lactone 6-phosphate <=> 6-Phospho-D-gluconate. D-Glucono-1,5-lactone 6-phosphate + H2O <=> 6-Phospho-D-gluconate (R02035, EC 3.1.1.31). Catalysed by 6-phosphogluconolactonase: pgl (ENLAB_12690).
Step 3: 6-Phospho-D-gluconate <=> D-Ribulose 5-phosphate. 6-Phospho-D-gluconate + NADP+ <=> D-Ribulose 5-phosphate + CO2 + NADPH + H+ (R01528, EC 1.1.1.44). Catalysed by 6-phosphogluconate dehydrogenase: gnd (ENLAB_27680). Alternatively: 6-Phospho-D-gluconate + NAD+ <=> D-Ribulose 5-phosphate + CO2 + NADH + H+ (R10221, EC 1.1.1.343). Catalysed by 6-phosphogluconate dehydrogenase: gnd.

Galacturonate degradation, bacteria, galacturonate => pyruvate + glyceraldehyde-3P (module M00631, complete in this genome)
Step 1: D-Galacturonate <=> D-Tagaturonate (R01983, EC 5.3.1.12). Catalysed by glucuronate isomerase: uxaC_1, uxaC_2.
Step 2: D-Tagaturonate <=> D-Altronate. D-Altronate + NAD+ <=> D-Tagaturonate + NADH + H+ (R02555, EC 1.1.1.58). Catalysed by tagaturonate reductase: ENLAB_30810.
Step 3: D-Altronate <=> 2-Dehydro-3-deoxy-D-gluconate. D-Altronate <=> 2-Dehydro-3-deoxy-D-gluconate + H2O (R01540, EC 4.2.1.7). Catalysed by altronate hydrolase: uxaA (ENLAB_30800).
Step 4: 2-Dehydro-3-deoxy-D-gluconate <=> 2-Dehydro-3-deoxy-6-phospho-D-gluconate. Reaction R01541 (kdgK_1, kdgK_2), as in step 4 of module M00061.
Step 5: 2-Dehydro-3-deoxy-6-phospho-D-gluconate <=> Pyruvate + D-Glyceraldehyde 3-phosphate. Reaction R05605 (eda_1, eda_2), as in step 5 of module M00061.

C1-unit interconversion, prokaryotes (module M00140, complete in this genome)
Step 1: Tetrahydrofolate <=> 5,10-Methylenetetrahydrofolate. 5,10-Methylenetetrahydrofolate + Glycine + H2O <=> Tetrahydrofolate + L-Serine (R00945, EC 2.1.2.1). Catalysed by glycine hydroxymethyltransferase: glyA (ENLAB_13360).
Step 2: 5,10-Methylenetetrahydrofolate <=> 5,10-Methenyltetrahydrofolate. 5,10-Methylenetetrahydrofolate + NADP+ <=> 5,10-Methenyltetrahydrofolate + NADPH (R01220, EC 1.5.1.5). Catalysed by methylenetetrahydrofolate dehydrogenase (NADP+) / methenyltetrahydrofolate cyclohydrolase: folD (ENLAB_04430).
Step 3: 5,10-Methenyltetrahydrofolate <=> 10-Formyltetrahydrofolate. 5,10-Methenyltetrahydrofolate + H2O <=> 10-Formyltetrahydrofolate + H+ (R01655, EC 3.5.4.9). Catalysed by methylenetetrahydrofolate dehydrogenase (NADP+) / methenyltetrahydrofolate cyclohydrolase: folD.
Step 4: 10-Formyltetrahydrofolate <=> Tetrahydrofolate. Tetrahydrofolate + Formate + ATP <=> ADP + Orthophosphate + 10-Formyltetrahydrofolate (R00943, EC 6.3.4.3). Catalysed by formate--tetrahydrofolate ligase: fhs (ENLAB_01040).

Coenzyme A biosynthesis, pantothenate => CoA (module M00120, complete in this genome)
Step 1: Pantothenate <=> D-4'-Phosphopantothenate. ATP + Pantothenate <=> ADP + D-4'-Phosphopantothenate (R03018, EC 2.7.1.33). Catalysed by type I pantothenate kinase: coaA (ENLAB_20710).
Step 2: D-4'-Phosphopantothenate <=> (R)-4'-Phosphopantothenoyl-L-cysteine. CTP + D-4'-Phosphopantothenate + L-Cysteine <=> CMP + Diphosphate + (R)-4'-Phosphopantothenoyl-L-cysteine (R04231, EC 6.3.2.5). Catalysed by phosphopantothenate---cysteine ligase (CTP): ENLAB_10170.
Step 3: (R)-4'-Phosphopantothenoyl-L-cysteine <=> Pantetheine 4'-phosphate. (R)-4'-Phosphopantothenoyl-L-cysteine <=> Pantetheine 4'-phosphate + CO2 (R03269, EC 4.1.1.36). Catalysed by phosphopantothenoylcysteine decarboxylase: ENLAB_10180.
Step 4: Pantetheine 4'-phosphate <=> Dephospho-CoA. ATP + Pantetheine 4'-phosphate <=> Diphosphate + Dephospho-CoA (R03035, EC 2.7.7.3). Catalysed by pantetheine-phosphate adenylyltransferase: coaD (ENLAB_02220).
Step 5: Dephospho-CoA <=> CoA. ATP + Dephospho-CoA <=> ADP + CoA (R00130, EC 2.7.1.24). Catalysed by dephospho-CoA kinase: coaE (ENLAB_02100).

Galactose degradation, Leloir pathway, galactose => alpha-D-glucose-1P (module M00632, complete in this genome)
Step 1: D-Galactose <=> alpha-D-Galactose (R10619, EC 5.1.3.3). Catalysed by aldose 1-epimerase: galM_1 (ENLAB_26870).
Step 2: alpha-D-Galactose <=> alpha-D-Galactose 1-phosphate. ATP + alpha-D-Galactose <=> ADP + alpha-D-Galactose 1-phosphate (R01092, EC 2.7.1.6). Catalysed by galactokinase: galK (ENLAB_28440).
Step 3: alpha-D-Galactose 1-phosphate + UDP-glucose <=> UDP-alpha-D-galactose + D-Glucose 1-phosphate. UDP-glucose + alpha-D-Galactose 1-phosphate <=> D-Glucose 1-phosphate + UDP-alpha-D-galactose (R00955, EC 2.7.7.12). Catalysed by UDPglucose--hexose-1-phosphate uridylyltransferase: galT (ENLAB_28460).
Step 4: UDP-alpha-D-galactose <=> UDP-glucose. UDP-glucose <=> UDP-alpha-D-galactose (R00291, EC 5.1.3.2). Catalysed by UDP-glucose 4-epimerase: galE (ENLAB_28450).

Leucine biosynthesis, 2-oxoisovalerate => 2-oxoisocaproate (module M00432, complete in this genome)
Step 1: 3-Methyl-2-oxobutanoic acid + Acetyl-CoA <=> alpha-Isopropylmalate. alpha-Isopropylmalate + CoA <=> Acetyl-CoA + 3-Methyl-2-oxobutanoic acid + H2O (R01213, EC 2.3.3.13). Catalysed by 2-isopropylmalate synthase: leuA (ENLAB_04690).
Step 2: alpha-Isopropylmalate => (2R,3S)-3-Isopropylmalate. alpha-Isopropylmalate <=> 2-Isopropylmaleate + H2O (R03968, EC 4.2.1.33). Catalysed by 3-isopropylmalate/(R)-2-methylmalate dehydratase large subunit: leuC (ENLAB_04670); 3-isopropylmalate/(R)-2-methylmalate dehydratase small subunit: leuD (ENLAB_04660). Then: (2R,3S)-3-Isopropylmalate <=> 2-Isopropylmaleate + H2O (R04001, EC 4.2.1.33). Catalysed by 3-isopropylmalate/(R)-2-methylmalate dehydratase large subunit: leuC; 3-isopropylmalate/(R)-2-methylmalate dehydratase small subunit: leuD.
Step 3: (2R,3S)-3-Isopropylmalate <=> 4-Methyl-2-oxopentanoate. (2R,3S)-3-Isopropylmalate + NAD+ <=> (2S)-2-Isopropyl-3-oxosuccinate + NADH + H+ (R04426, EC 1.1.1.85). Catalysed by 3-isopropylmalate dehydrogenase: leuB (ENLAB_04680). Then: 4-Methyl-2-oxopentanoate + CO2 <=> (2S)-2-Isopropyl-3-oxosuccinate (R01652). Non-enzymatic.

Fatty acid biosynthesis, initiation (module M00082, complete in this genome)
Step 1: Acetyl-CoA <=> Malonyl-CoA. ATP + Acetyl-CoA + HCO3- <=> ADP + Orthophosphate + Malonyl-CoA (R00742, EC 6.4.1.2). Catalysed by acetyl-CoA carboxylase, biotin carboxylase subunit: accC (ENLAB_03120); acetyl-CoA carboxylase carboxyl transferase subunit alpha: accA (ENLAB_03100); acetyl-CoA carboxylase carboxyl transferase subunit beta: accD (ENLAB_03110); acetyl-CoA carboxylase biotin carboxyl carrier protein: accB (ENLAB_03140).
Step 2: Malonyl-CoA <=> Malonyl-[acyl-carrier protein]. Malonyl-CoA + Acyl-carrier protein <=> CoA + Malonyl-[acyl-carrier protein] (R01626, EC 2.3.1.39). Catalysed by [acyl-carrier-protein] S-malonyltransferase: fabD (ENLAB_03170).
Step 3: From the substrate of step 1: Acetyl-CoA <=> Acetyl-[acyl-carrier protein]. Reaction R01624. No gene is listed for this step.
Step 4: Acetyl-[acyl-carrier protein] + Malonyl-[acyl-carrier protein] <=> Acetoacetyl-[acp]. Reaction R04355 (fabB), as in step 1 of module M00083.
  Alternative to steps 3-4: Acetyl-CoA + Malonyl-[acyl-carrier protein] <=> Acetoacetyl-[acp]. Acetyl-CoA + Malonyl-[acyl-carrier protein] <=> Acetoacetyl-[acp] + CoA + CO2 (R10707, EC 2.3.1.180). Catalysed by 3-oxoacyl-[acyl-carrier-protein] synthase III: fabH (ENLAB_03190).

Pyruvate oxidation, pyruvate => acetyl-CoA (module M00307, complete in this genome)
Step 1: Pyruvate + Thiamin diphosphate => 2-(alpha-Hydroxyethyl)thiamine diphosphate. Pyruvate + Thiamin diphosphate <=> 2-(alpha-Hydroxyethyl)thiamine diphosphate + CO2 (R00014, EC 1.2.4.1, 2.2.1.6). Catalysed by pyruvate dehydrogenase E1 component subunit alpha: pdhA (ENLAB_31390); pyruvate dehydrogenase E1 component subunit beta: pdhB (ENLAB_31400); acetolactate synthase I/II/III large subunit: ilvB_1, ilvB_2, ilvB_3; acetolactate synthase I/III small subunit: ilvH.
Step 2: 2-(alpha-Hydroxyethyl)thiamine diphosphate + Enzyme N6-(lipoyl)lysine <=> [Dihydrolipoyllysine-residue acetyltransferase] S-acetyldihydrolipoyllysine + Thiamin diphosphate (R03270, EC 1.2.4.1). Catalysed by pyruvate dehydrogenase E1 component subunit alpha: pdhA; pyruvate dehydrogenase E1 component subunit beta: pdhB.
Step 3: [Dihydrolipoyllysine-residue acetyltransferase] S-acetyldihydrolipoyllysine => Acetyl-CoA + Enzyme N6-(dihydrolipoyl)lysine. Acetyl-CoA + Enzyme N6-(dihydrolipoyl)lysine <=> CoA + [Dihydrolipoyllysine-residue acetyltransferase] S-acetyldihydrolipoyllysine (R02569, EC 2.3.1.12). Catalysed by pyruvate dehydrogenase E2 component (dihydrolipoyllysine-residue acetyltransferase): pdhC (ENLAB_31410).
  Alternative to steps 1-3: Pyruvate <=> Acetyl-CoA. Pyruvate + CoA + NAD+ <=> Acetyl-CoA + CO2 + NADH + H+ (R00209, EC 1.2.1.104). Catalysed by pyruvate dehydrogenase E1 component subunit alpha: pdhA; pyruvate dehydrogenase E1 component subunit beta: pdhB; dihydrolipoyl dehydrogenase: pdhD (ENLAB_31420); pyruvate dehydrogenase E2 component (dihydrolipoyllysine-residue acetyltransferase): pdhC. Alternatively: 2 Reduced ferredoxin + Acetyl-CoA + CO2 + 2 H+ <=> 2 Oxidized ferredoxin + Pyruvate + CoA (R01196, EC 1.2.7.1). Catalysed by pyruvate-ferredoxin/flavodoxin oxidoreductase: porABG (ENLAB_02540). Alternatively: Pyruvate + CoA + Oxidized flavodoxin <=> Acetyl-CoA + CO2 + Reduced flavodoxin (R10866, EC 1.2.8.1). Catalysed by pyruvate-ferredoxin/flavodoxin oxidoreductase: porABG.
Step 4: Enzyme N6-(dihydrolipoyl)lysine <=> Enzyme N6-(lipoyl)lysine. Enzyme N6-(dihydrolipoyl)lysine + NAD+ <=> Enzyme N6-(lipoyl)lysine + NADH + H+ (R07618, EC 1.8.1.4). Catalysed by dihydrolipoyl dehydrogenase: pdhD.

Glycogen biosynthesis, glucose-1P => glycogen/starch (module M00854, complete in this genome)
Step 1: D-Glucose 1-phosphate <=> UDP-glucose. UTP + D-Glucose 1-phosphate <=> Diphosphate + UDP-glucose (R00289, EC 2.7.7.9). Catalysed by UTP--glucose-1-phosphate uridylyltransferase: galU (ENLAB_04220).
Step 2: UDP-glucose <=> Amylose. Reaction R00292. No gene is listed for this step.
Step 3: From the substrate of step 1: D-Glucose 1-phosphate <=> ADP-glucose. ATP + D-Glucose 1-phosphate <=> Diphosphate + ADP-glucose (R00948, EC 2.7.7.27). Catalysed by glucose-1-phosphate adenylyltransferase: glgC_1 (ENLAB_29590), glgC_2 (ENLAB_29600).
Step 4: ADP-glucose <=> Amylose. ADP-glucose + Amylose <=> ADP + Amylose (R02421, EC 2.4.1.21). Catalysed by starch synthase: glgA (ENLAB_29610).
Step 5: Amylose <=> Starch (R02110, EC 2.4.1.18). Catalysed by 1,4-alpha-glucan branching enzyme: glgB (ENLAB_29580).

C10-C20 isoprenoid biosynthesis, bacteria (module M00364, complete in this genome)
Step 1: Dimethylallyl diphosphate + Isopentenyl diphosphate <=> Geranyl diphosphate. Dimethylallyl diphosphate + Isopentenyl diphosphate <=> Diphosphate + Geranyl diphosphate (R01658, EC 2.5.1.1). Catalysed by geranylgeranyl diphosphate synthase, type II: ENLAB_04400.
Step 2: Geranyl diphosphate + Isopentenyl diphosphate <=> trans,trans-Farnesyl diphosphate. Geranyl diphosphate + Isopentenyl diphosphate <=> Diphosphate + trans,trans-Farnesyl diphosphate (R02003, EC 2.5.1.10). Catalysed by geranylgeranyl diphosphate synthase, type II: ENLAB_04400.
Step 3: trans,trans-Farnesyl diphosphate + Isopentenyl diphosphate <=> Geranylgeranyl diphosphate. trans,trans-Farnesyl diphosphate + Isopentenyl diphosphate <=> Diphosphate + Geranylgeranyl diphosphate (R02061, EC 2.5.1.29). Catalysed by geranylgeranyl diphosphate synthase, type II: ENLAB_04400.

Proline biosynthesis, glutamate => proline (module M00015, complete in this genome)
Step 1: L-Glutamate <=> L-Glutamyl 5-phosphate. ATP + L-Glutamate <=> ADP + L-Glutamyl 5-phosphate (R00239, EC 2.7.2.11). Catalysed by glutamate 5-kinase: proB (ENLAB_18500).
Step 2: L-Glutamyl 5-phosphate <=> L-Glutamate 5-semialdehyde. L-Glutamate 5-semialdehyde + Orthophosphate + NADP+ <=> L-Glutamyl 5-phosphate + NADPH + H+ (R03313, EC 1.2.1.41). Catalysed by glutamate-5-semialdehyde dehydrogenase: proA (ENLAB_18490).
Step 3: L-Glutamate 5-semialdehyde <=> (S)-1-Pyrroline-5-carboxylate. L-Glutamate 5-semialdehyde <=> (S)-1-Pyrroline-5-carboxylate + H2O (R03314). Non-enzymatic.
Step 4: (S)-1-Pyrroline-5-carboxylate <=> L-Proline. L-Proline + NADP+ <=> (S)-1-Pyrroline-5-carboxylate + NADPH + H+ (R01251, EC 1.5.1.2). Catalysed by pyrroline-5-carboxylate reductase: proC (ENLAB_22830).

Arginine biosynthesis, ornithine => arginine (module M00844, complete in this genome)
Step 1: Carbamoyl phosphate + L-Ornithine <=> L-Citrulline. Carbamoyl phosphate + L-Ornithine <=> Orthophosphate + L-Citrulline (R01398, EC 2.1.3.3). Catalysed by ornithine carbamoyltransferase: argF_1 (ENLAB_15350), argF_2 (ENLAB_28520).
Step 2: L-Citrulline + L-Aspartate <=> N-(L-Arginino)succinate. ATP + L-Citrulline + L-Aspartate <=> AMP + Diphosphate + N-(L-Arginino)succinate (R01954, EC 6.3.4.5). Catalysed by argininosuccinate synthase: argG (ENLAB_17340).
Step 3: N-(L-Arginino)succinate <=> L-Arginine + Fumarate. N-(L-Arginino)succinate <=> Fumarate + L-Arginine (R01086, EC 4.3.2.1). Catalysed by argininosuccinate lyase: argH (ENLAB_17350).

Cysteine biosynthesis, serine => cysteine (module M00021, complete in this genome)
Step 1: L-Serine <=> O-Acetyl-L-serine. L-Serine + Acetyl-CoA <=> O-Acetyl-L-serine + CoA (R00586, EC 2.3.1.30). Catalysed by serine O-acetyltransferase: cysE (ENLAB_18560).
Step 2: O-Acetyl-L-serine + Hydrogen sulfide <=> L-Cysteine. O-Acetyl-L-serine + Hydrogen sulfide <=> L-Cysteine + Acetate (R00897, EC 2.5.1.47). Catalysed by cysteine synthase: cysK_1 (ENLAB_00800), cysK_2 (ENLAB_02690).

Phosphate acetyltransferase-acetate kinase pathway, acetyl-CoA => acetate (module M00579, complete in this genome)
Step 1: Acetyl-CoA <=> Acetyl phosphate. Acetyl-CoA + Orthophosphate <=> CoA + Acetyl phosphate (R00230, EC 2.3.1.8). Catalysed by phosphate acetyltransferase: pta (ENLAB_10270).
Step 2: Acetyl phosphate <=> Acetate. ATP + Acetate <=> ADP + Acetyl phosphate (R00315, EC 2.7.2.1). Catalysed by acetate kinase: ackA (ENLAB_14100).

UDP-ManNAcA biosynthesis, UDP-GlcNAc => UDP-ManNAcA (module M01014, complete in this genome)
Step 1: UDP-N-acetyl-alpha-D-glucosamine <=> UDP-N-acetyl-D-mannosamine (R00420, EC 5.1.3.14). Catalysed by UDP-N-acetylglucosamine 2-epimerase (non-hydrolysing): wecB_1 (ENLAB_24190), wecB_2 (ENLAB_31370).
Step 2: UDP-N-acetyl-D-mannosamine <=> UDP-N-acetyl-D-mannosaminouronate. UDP-N-acetyl-D-mannosamine + 2 NAD+ + H2O <=> UDP-N-acetyl-D-mannosaminouronate + 2 NADH + 2 H+ (R03317, EC 1.1.1.336). Catalysed by UDP-N-acetyl-D-mannosaminuronic acid dehydrogenase: ugd (ENLAB_24110).

Pentose phosphate pathway (Pentose phosphate cycle) (module M00004, partly present)
Step 1: beta-D-Glucose 6-phosphate <=> D-Glucono-1,5-lactone 6-phosphate. Reaction R02736 (zwf), as in step 1 of module M00006. Alternatively: Reaction R10907 (zwf), as in step 1 of module M00006.
Step 2: D-Glucono-1,5-lactone 6-phosphate <=> 6-Phospho-D-gluconate. Reaction R02035 (pgl), as in step 2 of module M00006.
Step 3: 6-Phospho-D-gluconate <=> D-Ribulose 5-phosphate. Reaction R01528 (gnd), as in step 3 of module M00006. Alternatively: Reaction R10221 (gnd), as in step 3 of module M00006.
Step 4: D-Ribulose 5-phosphate <=> D-Xylulose 5-phosphate (R01529, EC 5.1.3.1). Catalysed by ribulose-phosphate 3-epimerase: rpe (ENLAB_18010).
Step 5: From the product of step 3: D-Ribulose 5-phosphate <=> D-Ribose 5-phosphate. D-Ribose 5-phosphate <=> D-Ribulose 5-phosphate (R01056, EC 5.3.1.6). Catalysed by ribose 5-phosphate isomerase A: rpiA (ENLAB_20880).
Step 6: D-Ribose 5-phosphate + D-Xylulose 5-phosphate <=> Sedoheptulose 7-phosphate + D-Glyceraldehyde 3-phosphate. Sedoheptulose 7-phosphate + D-Glyceraldehyde 3-phosphate <=> D-Ribose 5-phosphate + D-Xylulose 5-phosphate (R01641, EC 2.2.1.1). Catalysed by transketolase: tktA_1 (ENLAB_00780), tktA_2 (ENLAB_08370), tktA_3 (ENLAB_18860), tktA_4 (ENLAB_18870), tktA_5 (ENLAB_23790), tktA_6 (ENLAB_23800).
Step 7: Sedoheptulose 7-phosphate + D-Glyceraldehyde 3-phosphate <=> D-Erythrose 4-phosphate + D-Fructose 6-phosphate. Reaction R08575. No gene is listed for this step.
Step 8: D-Erythrose 4-phosphate + D-Xylulose 5-phosphate <=> D-Fructose 6-phosphate + D-Glyceraldehyde 3-phosphate. D-Fructose 6-phosphate + D-Glyceraldehyde 3-phosphate <=> D-Erythrose 4-phosphate + D-Xylulose 5-phosphate (R01067, EC 2.2.1.1). Catalysed by transketolase: tktA_1, tktA_2, tktA_3, tktA_4, tktA_5, tktA_6.
Step 9: D-Fructose 6-phosphate <=> alpha-D-Glucose 6-phosphate. Reaction R13199 (pgi), as in step 2 of module M00001.
Step 10: alpha-D-Glucose 6-phosphate <=> beta-D-Glucose 6-phosphate (R02739, EC 5.3.1.9). Catalysed by glucose-6-phosphate isomerase: pgi.

Lysine biosynthesis, succinyl-DAP pathway, aspartate => lysine (module M00016, partly present)
Step 1: L-Aspartate <=> 4-Phospho-L-aspartate. Reaction R00480 (lysC), as in step 1 of module M00018.
Step 2: 4-Phospho-L-aspartate <=> L-Aspartate 4-semialdehyde. Reaction R02291 (asd), as in step 2 of module M00018.
Step 3: L-Aspartate 4-semialdehyde <=> (2S,4S)-4-Hydroxy-2,3,4,5-tetrahydrodipicolinate. L-Aspartate 4-semialdehyde + Pyruvate <=> (2S,4S)-4-Hydroxy-2,3,4,5-tetrahydrodipicolinate + H2O (R10147, EC 4.3.3.7). Catalysed by 4-hydroxy-tetrahydrodipicolinate synthase: dapA_1 (ENLAB_04970), dapA_2 (ENLAB_11640), dapA_3 (ENLAB_15640), dapA_4 (ENLAB_25220).
Step 4: (2S,4S)-4-Hydroxy-2,3,4,5-tetrahydrodipicolinate <=> 2,3,4,5-Tetrahydrodipicolinate. 2,3,4,5-Tetrahydrodipicolinate + NAD+ + H2O <=> (2S,4S)-4-Hydroxy-2,3,4,5-tetrahydrodipicolinate + NADH + H+ (R04198, EC 1.17.1.8). Catalysed by 4-hydroxy-tetrahydrodipicolinate reductase: dapB (ENLAB_11650). Alternatively: 2,3,4,5-Tetrahydrodipicolinate + NADP+ + H2O <=> (2S,4S)-4-Hydroxy-2,3,4,5-tetrahydrodipicolinate + NADPH + H+ (R04199, EC 1.17.1.8). Catalysed by 4-hydroxy-tetrahydrodipicolinate reductase: dapB.
Step 5: 2,3,4,5-Tetrahydrodipicolinate <=> N-Succinyl-2-L-amino-6-oxoheptanedioate. Succinyl-CoA + 2,3,4,5-Tetrahydrodipicolinate + H2O <=> CoA + N-Succinyl-2-L-amino-6-oxoheptanedioate (R04365, EC 2.3.1.117). Catalysed by 2,3,4,5-tetrahydropyridine-2,6-dicarboxylate N-succinyltransferase: dapD (ENLAB_11660).
Step 6: N-Succinyl-2-L-amino-6-oxoheptanedioate <=> N-Succinyl-LL-2,6-diaminoheptanedioate. N-Succinyl-LL-2,6-diaminoheptanedioate + 2-Oxoglutarate <=> N-Succinyl-2-L-amino-6-oxoheptanedioate + L-Glutamate (R04475, EC 2.6.1.17). Catalysed by acetylornithine/N-succinyldiaminopimelate aminotransferase: argD.
Step 7: N-Succinyl-LL-2,6-diaminoheptanedioate <=> LL-2,6-Diaminoheptanedioate. Reaction R02734. No gene is listed for this step.
Step 8: LL-2,6-Diaminoheptanedioate <=> meso-2,6-Diaminoheptanedioate (R02735, EC 5.1.1.7). Catalysed by diaminopimelate epimerase: dapF (ENLAB_11610).
Step 9: meso-2,6-Diaminoheptanedioate <=> L-Lysine. meso-2,6-Diaminoheptanedioate <=> L-Lysine + CO2 (R00451, EC 4.1.1.20). Catalysed by diaminopimelate decarboxylase: lysA (ENLAB_11620).

Methionine biosynthesis, aspartate => homoserine => methionine (module M00017, partly present)
Step 1: L-Aspartate <=> 4-Phospho-L-aspartate. Reaction R00480 (lysC), as in step 1 of module M00018.
Step 2: 4-Phospho-L-aspartate <=> L-Aspartate 4-semialdehyde. Reaction R02291 (asd), as in step 2 of module M00018.
Step 3: L-Aspartate 4-semialdehyde <=> L-Homoserine. Reaction R01773 (thrA), as in step 3 of module M00018. Alternatively: Reaction R01775 (thrA), as in step 3 of module M00018.
Step 4: L-Homoserine <=> O-Succinyl-L-homoserine. Succinyl-CoA + L-Homoserine <=> CoA + O-Succinyl-L-homoserine (R01777, EC 2.3.1.46). Catalysed by homoserine O-succinyltransferase/O-acetyltransferase: metA (ENLAB_06710).
Step 5: O-Succinyl-L-homoserine <=> L-Cystathionine. O-Succinyl-L-homoserine + L-Cysteine <=> L-Cystathionine + Succinate (R03260, EC 2.5.1.48). Catalysed by cystathionine gamma-synthase: metC_2 (ENLAB_06690).
Step 6: From the product of step 3: L-Homoserine <=> O-Phospho-L-homoserine. Reaction R01771 (thrB), as in step 4 of module M00018.
Step 7: O-Phospho-L-homoserine <=> L-Cystathionine. Reaction R13363. No gene is listed for this step.
Step 8: L-Cystathionine <=> L-Homocysteine. L-Cystathionine + H2O <=> L-Homocysteine + Ammonia + Pyruvate (R01286, EC 4.4.1.13). Catalysed by cysteine-S-conjugate beta-lyase: metC_1 (ENLAB_02680); cysteine-S-conjugate beta-lyase: patB_1 (ENLAB_06700), patB_2 (ENLAB_24470).
Step 9: L-Homocysteine <=> L-Methionine. Reaction R00946 or R04405. No gene is listed for this step.

Pimeloyl-ACP biosynthesis, BioC-BioH pathway, malonyl-ACP => pimeloyl-ACP (module M00572, partly present)
Step 1: Malonyl-[acyl-carrier protein] <=> Malonyl-[acp] methyl ester. Reaction R09543. No gene is listed for this step.
Step 2: Malonyl-[acp] methyl ester <=> 3-Ketoglutaryl-[acp] methyl ester. Malonyl-[acp] methyl ester + Malonyl-[acyl-carrier protein] <=> 3-Ketoglutaryl-[acp] methyl ester + CO2 + Acyl-carrier protein (R10115, EC 2.3.1.179). Catalysed by 3-oxoacyl-[acyl-carrier-protein] synthase II: fabB.
Step 3: 3-Ketoglutaryl-[acp] methyl ester <=> 3-Hydroxyglutaryl-[acp] methyl ester. 3-Ketoglutaryl-[acp] methyl ester + NADPH + H+ <=> 3-Hydroxyglutaryl-[acp] methyl ester + NADP+ (R10116, EC 1.1.1.100). Catalysed by 3-oxoacyl-[acyl-carrier protein] reductase: fabG_1, fabG_2.
Step 4: 3-Hydroxyglutaryl-[acp] methyl ester <=> Enoylglutaryl-[acp] methyl ester. 3-Hydroxyglutaryl-[acp] methyl ester <=> Enoylglutaryl-[acp] methyl ester + H2O (R10117, EC 4.2.1.59). Catalysed by 3-hydroxyacyl-[acyl-carrier-protein] dehydratase: fabA_1, fabA_2.
Step 5: Enoylglutaryl-[acp] methyl ester <=> Glutaryl-[acp] methyl ester. Enoylglutaryl-[acp] methyl ester + NADPH + H+ <=> Glutaryl-[acp] methyl ester + NADP+ (R10118, EC 1.3.1.10). Catalysed by enoyl-[acyl-carrier protein] reductase I: fabI.
Step 6: Glutaryl-[acp] methyl ester <=> 3-Ketopimeloyl-[acp] methyl ester. Glutaryl-[acp] methyl ester + Malonyl-[acyl-carrier protein] <=> 3-Ketopimeloyl-[acp] methyl ester + CO2 + Acyl-carrier protein (R10119, EC 2.3.1.179). Catalysed by 3-oxoacyl-[acyl-carrier-protein] synthase II: fabB.
Step 7: 3-Ketopimeloyl-[acp] methyl ester <=> 3-Hydroxypimeloyl-[acp] methyl ester. 3-Ketopimeloyl-[acp] methyl ester + NADPH + H+ <=> 3-Hydroxypimeloyl-[acp] methyl ester + NADP+ (R10120, EC 1.1.1.100). Catalysed by 3-oxoacyl-[acyl-carrier protein] reductase: fabG_1, fabG_2.
Step 8: 3-Hydroxypimeloyl-[acp] methyl ester <=> Enoylpimeloyl-[acp] methyl ester. 3-Hydroxypimeloyl-[acp] methyl ester <=> Enoylpimeloyl-[acp] methyl ester + H2O (R10121, EC 4.2.1.59). Catalysed by 3-hydroxyacyl-[acyl-carrier-protein] dehydratase: fabA_1, fabA_2.
Step 9: Enoylpimeloyl-[acp] methyl ester <=> Pimeloyl-[acyl-carrier protein] methyl ester. Enoylpimeloyl-[acp] methyl ester + NADPH + H+ <=> Pimeloyl-[acyl-carrier protein] methyl ester + NADP+ (R10122, EC 1.3.1.10). Catalysed by enoyl-[acyl-carrier protein] reductase I: fabI.
Step 10: Pimeloyl-[acyl-carrier protein] methyl ester <=> Pimeloyl-[acyl-carrier protein]. Reaction R09725. No gene is listed for this step.

De novo pyrimidine biosynthesis, glutamine (+ PRPP) => UMP (module M00051, partly present)
Step 1: L-Glutamine <=> Carbamoyl phosphate. 2 ATP + L-Glutamine + HCO3- + H2O <=> 2 ADP + Orthophosphate + L-Glutamate + Carbamoyl phosphate (R00575, EC 6.3.5.5). Catalysed by carbamoyl-phosphate synthase large subunit: carB (ENLAB_01140); carbamoyl-phosphate synthase small subunit: carA (ENLAB_01130).
Step 2: Carbamoyl phosphate <=> N-Carbamoyl-L-aspartate. Carbamoyl phosphate + L-Aspartate <=> Orthophosphate + N-Carbamoyl-L-aspartate (R01397, EC 2.1.3.2). Catalysed by aspartate carbamoyltransferase catalytic subunit: pyrB (ENLAB_01110).
Step 3: N-Carbamoyl-L-aspartate <=> (S)-Dihydroorotate. (S)-Dihydroorotate + H2O <=> N-Carbamoyl-L-aspartate (R01993, EC 3.5.2.3). Catalysed by dihydroorotase: pyrC (ENLAB_01120).
Step 4: (S)-Dihydroorotate <=> Orotate. (S)-Dihydroorotate + Fumarate <=> Orotate + Succinate (R01867, EC 1.3.98.1). Catalysed by dihydroorotate dehydrogenase (fumarate): pyrD_2 (ENLAB_32560). Alternatively: (S)-Dihydroorotate + NAD+ <=> Orotate + H+ + NADH (R01869, EC 1.3.1.14). Catalysed by dihydroorotate dehydrogenase electron transfer subunit: ubiB (ENLAB_01150); dihydroorotate dehydrogenase (NAD+) catalytic subunit: pyrD_1 (ENLAB_01160).
Step 5: Orotate + 5-Phospho-alpha-D-ribose 1-diphosphate <=> Orotidine 5'-phosphate. Orotidine 5'-phosphate + Diphosphate <=> Orotate + 5-Phospho-alpha-D-ribose 1-diphosphate (R01870, EC 2.4.2.10). Catalysed by orotate phosphoribosyltransferase: pyrE (ENLAB_01180).
Step 6: Orotidine 5'-phosphate <=> UMP. Orotidine 5'-phosphate <=> UMP + CO2 (R00965, EC 4.1.1.23). Catalysed by orotidine-5'-phosphate decarboxylase: pyrF (ENLAB_01170).

Shikimate pathway, phosphoenolpyruvate + erythrose-4P => chorismate (module M00022, partly present)
Step 1: Phosphoenolpyruvate + D-Erythrose 4-phosphate <=> 2-Dehydro-3-deoxy-D-arabino-heptonate 7-phosphate. Phosphoenolpyruvate + D-Erythrose 4-phosphate + H2O <=> 2-Dehydro-3-deoxy-D-arabino-heptonate 7-phosphate + Orthophosphate (R01826, EC 2.5.1.54). Catalysed by 3-deoxy-7-phosphoheptulonate synthase: aroG (ENLAB_01290).
Step 2: 2-Dehydro-3-deoxy-D-arabino-heptonate 7-phosphate <=> 3-Dehydroquinate. 2-Dehydro-3-deoxy-D-arabino-heptonate 7-phosphate <=> 3-Dehydroquinate + Orthophosphate (R03083, EC 4.2.3.4). Catalysed by 3-dehydroquinate synthase: aroB (ENLAB_01300).
Step 3: 3-Dehydroquinate <=> 3-Dehydroshikimate. 3-Dehydroquinate <=> 3-Dehydroshikimate + H2O (R03084, EC 4.2.1.10). Catalysed by 3-dehydroquinate dehydratase I: aroD (ENLAB_27430).
Step 4: 3-Dehydroshikimate <=> Shikimate. Reaction R02413. No gene is listed for this step.
Step 5: Shikimate <=> Shikimate 3-phosphate. ATP + Shikimate <=> ADP + Shikimate 3-phosphate (R02412, EC 2.7.1.71). Catalysed by shikimate kinase: aroK (ENLAB_01340).
Step 6: Shikimate 3-phosphate <=> 5-O-(1-Carboxyvinyl)-3-phosphoshikimate. Phosphoenolpyruvate + Shikimate 3-phosphate <=> Orthophosphate + 5-O-(1-Carboxyvinyl)-3-phosphoshikimate (R03460, EC 2.5.1.19). Catalysed by 3-phosphoshikimate 1-carboxyvinyltransferase: aroA (ENLAB_01330).
Step 7: 5-O-(1-Carboxyvinyl)-3-phosphoshikimate <=> Chorismate. 5-O-(1-Carboxyvinyl)-3-phosphoshikimate <=> Chorismate + Orthophosphate (R01714, EC 4.2.3.5). Catalysed by chorismate synthase: aroC (ENLAB_01310).

C5 isoprenoid biosynthesis, mevalonate pathway (module M00095, partly present)
Step 1: Acetyl-CoA <=> Acetoacetyl-CoA. Reaction R00238. No gene is listed for this step.
Step 2: Acetoacetyl-CoA + Acetyl-CoA <=> (S)-3-Hydroxy-3-methylglutaryl-CoA. (S)-3-Hydroxy-3-methylglutaryl-CoA + CoA <=> Acetyl-CoA + H2O + Acetoacetyl-CoA (R01978, EC 2.3.3.10). Catalysed by hydroxymethylglutaryl-CoA synthase: pksG (ENLAB_27860).
Step 3: (S)-3-Hydroxy-3-methylglutaryl-CoA <=> (R)-Mevalonate. Reaction R02082. No gene is listed for this step.
Step 4: (R)-Mevalonate <=> (R)-5-Phosphomevalonate. ATP + (R)-Mevalonate <=> ADP + (R)-5-Phosphomevalonate (R02245, EC 2.7.1.36). Catalysed by mevalonate kinase: mvk (ENLAB_12400).
Step 5: (R)-5-Phosphomevalonate <=> (R)-5-Diphosphomevalonate. ATP + (R)-5-Phosphomevalonate <=> ADP + (R)-5-Diphosphomevalonate (R03245, EC 2.7.4.2). Catalysed by phosphomevalonate kinase: pmk (ENLAB_12420).
Step 6: (R)-5-Diphosphomevalonate <=> Isopentenyl diphosphate. ATP + (R)-5-Diphosphomevalonate <=> ADP + Orthophosphate + Isopentenyl diphosphate + CO2 (R01121, EC 4.1.1.33). Catalysed by diphosphomevalonate decarboxylase: mvaD (ENLAB_12410).
Step 7: Isopentenyl diphosphate <=> Dimethylallyl diphosphate (R01123, EC 5.3.3.2). Catalysed by isopentenyl-diphosphate Delta-isomerase: ENLAB_12430.

Guanine ribonucleotide biosynthesis, IMP => GDP,GTP (module M00050, partly present)
Step 1: IMP <=> Xanthosine 5'-phosphate. IMP + NAD+ + H2O <=> Xanthosine 5'-phosphate + NADH + H+ (R01130, EC 1.1.1.205). Catalysed by IMP dehydrogenase: guaB (ENLAB_18100).
Step 2: Xanthosine 5'-phosphate <=> GMP. ATP + Xanthosine 5'-phosphate + Ammonia <=> AMP + Diphosphate + GMP (R01230, EC 6.3.5.2). Catalysed by GMP synthase (glutamine-hydrolysing): guaA (ENLAB_20700). Alternatively: ATP + Xanthosine 5'-phosphate + L-Glutamine + H2O <=> AMP + Diphosphate + GMP + L-Glutamate (R01231, EC 6.3.5.2). Catalysed by GMP synthase (glutamine-hydrolysing): guaA.
Step 3: GMP <=> GDP. ATP + GMP <=> ADP + GDP (R00332, EC 2.7.4.8). Catalysed by guanylate kinase: gmk (ENLAB_17690).
Step 4: GDP <=> GTP. Reaction R00330. No gene is listed for this step.

Deoxyribonucleotide biosynthesis, ADP/GDP/CDP/UDP => dATP/dGTP/dCTP/dUTP (module M00053, partly present)
Step 1: ADP <=> dADP. dADP + Thioredoxin disulfide + H2O <=> Thioredoxin + ADP (R02017, EC 1.17.4.1). Catalysed by ribonucleoside-diphosphate reductase alpha chain: nrdE_1 (ENLAB_25120), nrdE_2 (ENLAB_25640); ribonucleoside-diphosphate reductase beta chain: nrdF (ENLAB_25110).
Step 2: dADP <=> dATP. Reaction R01137. No gene is listed for this step.
Step 3: New starting compound: GDP <=> dGDP. dGDP + Thioredoxin disulfide + H2O <=> GDP + Thioredoxin (R02019, EC 1.17.4.1). Catalysed by ribonucleoside-diphosphate reductase alpha chain: nrdE_1, nrdE_2; ribonucleoside-diphosphate reductase beta chain: nrdF.
Step 4: dGDP <=> dGTP. Reaction R01857. No gene is listed for this step.
Step 5: New starting compound: CDP <=> dCDP. dCDP + Thioredoxin disulfide + H2O <=> Thioredoxin + CDP (R02024, EC 1.17.4.1). Catalysed by ribonucleoside-diphosphate reductase alpha chain: nrdE_1, nrdE_2; ribonucleoside-diphosphate reductase beta chain: nrdF.
Step 6: dCDP <=> dCTP. Reaction R02326. No gene is listed for this step.
Step 7: New starting compound: UDP <=> dUDP. dUDP + Thioredoxin disulfide + H2O <=> Thioredoxin + UDP (R02018, EC 1.17.4.1). Catalysed by ribonucleoside-diphosphate reductase alpha chain: nrdE_1, nrdE_2; ribonucleoside-diphosphate reductase beta chain: nrdF.
Step 8: dUDP <=> dUTP. Reaction R02331. No gene is listed for this step.

Cysteine biosynthesis, methionine => cysteine (module M00609, partly present)
Step 1: L-Methionine <=> S-Adenosyl-L-methionine. Orthophosphate + Diphosphate + S-Adenosyl-L-methionine <=> ATP + L-Methionine + H2O (R00177, EC 2.5.1.6). Catalysed by S-adenosylmethionine synthetase: metK (ENLAB_15090).
Step 2: S-Adenosyl-L-methionine <=> S-Adenosyl-L-homocysteine (R10404, EC 2.1.1.-). Catalysed by putative AdoMet-dependent methyltransferase: yrrT (ENLAB_02670).
Step 3: S-Adenosyl-L-homocysteine <=> S-Ribosyl-L-homocysteine. S-Adenosyl-L-homocysteine + H2O <=> S-Ribosyl-L-homocysteine + Adenine (R00194, EC 3.2.2.9). Catalysed by adenosylhomocysteine nucleosidase: ENLAB_13640.
Step 4: S-Ribosyl-L-homocysteine <=> L-Homocysteine. S-Ribosyl-L-homocysteine <=> (S)-4,5-Dihydroxypentane-2,3-dione + L-Homocysteine (R01291, EC 4.4.1.21). Catalysed by S-ribosylhomocysteine lyase: luxS (ENLAB_02660).
Step 5: L-Homocysteine <=> L-Cystathionine. Reaction R10305. No gene is listed for this step.
Step 6: L-Cystathionine <=> L-Cysteine. Reaction R01001. No gene is listed for this step.
